AGORA2 Staphylococcus aureus subsp aureus CIG1057, a genome-scale metabolic model of Staphylococcus aureus subsp aureus CIG1057: subsystems with one or two reactions

1. Salicylate hydroxylase (EC 1.14.13.1)
   1-Hydroxy-2-naphthoate + 2 H+ + NADH + O2 -> 1,2-Naphthalenediol + CO2 + H2O + NAD+  (cytosol)
   Genes: SACIG1057_RS05155
2. salicylate,NADH:oxygen oxidoreductase (1-hydroxylating, decarboxylating), EC 1.14.13.1
   H+ + NADH + O2 + Salicylic acid, o-Hydroxybenzoic acid -> Catechol + CO2 + H2O + NAD+  (cytosol)
   Genes: SACIG1057_RS05155
Subsystem: Polycyclic aromatic hydrocarbon degradation

1. 4-oxalocrotonate tautomerase, EC 5.3.2.6
   2-Hydroxymuconate <-> 4-Oxalocrotonate  (cytosol)
   Genes: SACIG1057_RS15015
Subsystem: Benzoate degradation

1. 4-Hydroxy-L-threonine synthase, EC 4.2.3.1
   H2O + O-Phospho-4-hydroxy-L-threonine -> 4-Hydroxy-L-threonine + phosphate  (cytosol)
   Genes: SACIG1057_RS14850
2. Pyridoxine biosynthesis glutamine amidotransferase, EC 2.4.2.-
   Glyceraldehyde 3-phosphate + L-glutamine + D-ribulose 5-phosphate(2-) -> L-glutamate + 3 H2O + H+ + phosphate + Pyridoxal 5-phosphate  (cytosol)
   Genes: SACIG1057_RS09600 or SACIG1057_RS09595
Subsystem: Vitamin B6 metabolism

1. 4-Nitrophenyl phosphate phosphohydrolase, EC 3.1.3.1, 3.1.3.2, 3.1.3.41
   4-nitrophenyl phosphate(2-) + H2O -> H+ + phosphate + 4-Hydroxynitrobenzene, p-Nitrophenol  (cytosol)
   Genes: SACIG1057_RS06715
2. Acylamide aminohydrolase, EC 3.5.1.4
   Benzamide + H2O -> benzoate + Ammonium  (cytosol)
   Genes: SACIG1057_RS17710
Subsystem: Aminobenzoate degradation

1. D-arabino-3-Hexulose 6-phosphate formaldehyde-lyase, EC 4.1.2.43
   formaldehyde + D-ribulose 5-phosphate(2-) <-> D-arabino-6-Phospho-hex-3-ulose  (cytosol)
   Genes: SACIG1057_RS09850
2. 6-phospho-3-hexuloisomerase, EC 5.3.1.27
   D-arabino-6-Phospho-hex-3-ulose <-> D-Fructose 6-phosphate  (cytosol)
   Genes: SACIG1057_RS09855
Subsystem: Methane metabolism

1. Cytochrome Cbb3 oxidase (Ubiquinol), EC 1.10.3.10
   4 H+ [cytosol] + 0.5 O2 [cytosol] + Ubiquinol-8 [cytosol] -> H2O [cytosol] + 4 H+ [extracellular space] + Ubiquinone-8 [cytosol]
   Genes: 931432.3.1546_10.peg or 931432.3.1547_9.peg or 931432.3.1548_11.peg or 931432.3.1549_12.peg
2. Inorganic Diphosphatase, EC 3.6.1.1
   H2O + Diphosphate -> H+ + 2 phosphate  (cytosol)
   Genes: SACIG1057_RS12895
Subsystem: Oxidative phosphorylation

1. glutamyl-tRNA reductase, EC 1.2.1.70
   L-Glutamyl-tRNA(Glu) + H+ + NADPH -> L-Glutamate 1-semialdehyde + NADP+ + tRNA (Glu)  (cytosol)
   Genes: SACIG1057_RS16845
2. Glutamyl-tRNA synthetase, EC 6.1.1.17
   ATP + L-glutamate + tRNA (Glu) -> AMP + L-Glutamyl-tRNA(Glu) + Diphosphate  (cytosol)
   Genes: SACIG1057_RS09640
Subsystem: tRNA Charging

1. Carboxylic Acid Dissociation, EC 4.2.1.1
   CO2 + H2O <-> H+ + Bicarbonate  (cytosol)
Subsystem: Miscellaneous

1. Cystathionine Gamma-Lyase, EC 4.4.1.1
   H2O + selenomethionine <-> 2-Oxobutanoate + Methaneselenol + Ammonium  (cytosol)
   Genes: 931432.3.963.peg
Subsystem: Selenoamino acid metabolism

1. isochorismatase, EC 3.3.2.1
   H2O + Isochorismate -> 2,3-Dihydro-2,3-dihydroxybenzoate + Pyruvate  (cytosol)
   Genes: SACIG1057_RS06805
Subsystem: Biosynthesis of siderophore group nonribosomal peptides

1. nitric oxide dioxygenase, EC 1.14.12.17
   NADH + 2 Nitric oxide + 2 O2 -> H+ + NAD+ + 2 Nitrate  (cytosol)
   Genes: 931432.3.768_88.peg
2. nitric oxide dioxygenase, EC 1.14.12.17
   NADPH + 2 Nitric oxide + 2 O2 -> H+ + NADP+ + 2 Nitrate  (cytosol)
   Genes: 931432.3.768_88.peg
Subsystem: Nitrogen metabolism

1. RE1944, EC 2.3.1.65
   ATP + Lipoate <-> lipoyl-AMP(1-) + Diphosphate  (cytosol)
   Genes: SACIG1057_RS08675 or SACIG1057_RS12055
Subsystem: Lipoate metabolism

1. sulfite reductase (NADPH2), EC 1.8.1.2
   5 H+ + 3 NADPH + Sulfite -> 3 H2O + Hydrogen sulfide + 3 NADP+  (cytosol)
   Genes: 931432.3.449_15.peg
2. Thioredoxin reductase (EC 1.8.1.9)
   H+ + NADPH + Oxidized thioredoxin <-> NADP+ + Reduced thioredoxin  (cytosol)
   Genes: SACIG1057_RS05485 or SACIG1057_RS10790 or SACIG1057_RS15585
Subsystem: Sulfur metabolism

1. Peptide-methionine thioredoxin-disulfide S-oxidoreductase
   H2O + Peptide-L-methionine + Oxidized thioredoxin <-> Peptide-L-methionine (R)-S-oxide + Reduced thioredoxin  (cytosol)
   Genes: SACIG1057_RS15310
Subsystem: Others